beta-Alanine metabolism in Shigella dysenteriae Sd197
Subsystem of AGORA 1.03 Shigella dysenteriae Sd197, a genome-scale metabolic model of Shigella dysenteriae Sd197. It holds 3 reactions and 5 genes.

1. Aminobutyraldehyde Dehydrogenase (ABUTD), EC 1.2.1.-, 1.2.1.19, 1.2.1.3
   4-Aminobutanal + H2O + NAD+ → 4-Aminobutanoate + 2 H+ + NADH  (cytosol)
   Genes: g.231.peg.1014 or g.231.peg.3570 or (g.231.peg.1992 or g.231.peg.1345)

2. Aspartate 1-Decarboxylase (ASP1DC), EC 4.1.1.11, 4.1.1.15
   L-aspartate(1-) + H+ → beta-alanine + CO2  (cytosol)
   Genes: 300267.13.peg.45

3. Beta-Aminopropion Aldehyde:NAD+ Oxidoreductase (BAMPPALDOX)
   beta-Aminopropion aldehyde + H2O + NAD+ → beta-alanine + 2 H+ + NADH  (cytosol)
   Genes: g.231.peg.1992 or g.231.peg.1345